AGORA2 Escherichia coli P12b: genome-scale metabolic model of Escherichia coli P12b (version 2.01)
AGORA2 reconstructs the metabolism of human-associated microbes: drafts from KBase/ModelSEED refined with the DEMETER pipeline (Heinken et al. 2023, PMID 36658342).

The model has 1935 reactions, 1559 metabolites and 856 genes. Metabolites by compartment: cytosol 1135, extracellular space 212, periplasm 212.

Subsystems (reactions, genes):
- Transport, periplasmatic: 465, 0
- Exchange/demand reaction: 228, 108
- Glycerophospholipid metabolism: 190, 32
- Fatty acid synthesis: 128, 10
- Nucleotide interconversion: 69, 47
- Cell wall biosynthesis: 35, 23
- Arginine and proline metabolism: 34, 29
- Glycolysis/gluconeogenesis: 33, 46
- Reactions with no subsystem: 31, 13
- Lipopolysaccharide biosynthesis: 30, 20
- Ubiquinone and other terpenoid-quinone biosynthesis: 28, 16
- Pentose phosphate pathway: 28, 26
- Valine, leucine, and isoleucine metabolism: 27, 23
- Phenylalanine metabolism: 27, 30
- Citric acid cycle: 24, 26
- Pyruvate metabolism: 24, 37
- Methionine and cysteine metabolism: 23, 20
- Pyrimidine synthesis: 23, 18
- Glycine, serine, alanine, and threonine metabolism: 22, 23
- Folate metabolism: 21, 16
- Starch and sucrose metabolism: 20, 16
- Vitamin B12 metabolism: 18, 7
- Peptide metabolism: 18, 8
- NAD metabolism: 18, 15
- Fructose and mannose metabolism: 17, 17
- Glyoxylate and dicarboxylate metabolism: 17, 27
- Pentose and glucuronate interconversions: 16, 16
- Terpenoid backbone biosynthesis: 16, 9
- Purine catabolism: 15, 16
- Lysine metabolism: 15, 8
- Vitamin B6 metabolism: 13, 13
- Aminosugar metabolism: 13, 15
- Purine synthesis: 13, 13
- Vitamin B2 metabolism: 13, 12
- Pyrimidine catabolism: 12, 7
- Propanoate metabolism: 11, 15
- Tryptophan metabolism: 11, 9
- CoA synthesis: 11, 10
- Histidine metabolism: 11, 10
- Galactose metabolism: 11, 12
- Fatty acid oxidation: 10, 8
- Thiamine metabolism: 10, 10
- Alanine and aspartate metabolism: 10, 10
- Butanoate metabolism: 9, 11
- Glutamate metabolism: 9, 13
- Heme synthesis: 9, 8
- Glutathione metabolism: 8, 15
- Urea cycle: 7, 8
- Biotin metabolism: 7, 9
- Sulfur metabolism: 7, 9
- Ascorbate and aldarate metabolism: 6, 5
- Nitrogen metabolism: 6, 3
- Tyrosine metabolism: 5, 6
- Unassigned: 5, 4
- Nucleotide salvage pathway: 4, 4
- Others: 4, 4
- Cholesterol metabolism: 4, 3
- Bile acid metabolism: 3, 0
- Tetrahydrobiopterin metabolism: 3, 2
- Plant polysaccharide degradation: 3, 1
- Inositol phosphate metabolism: 3, 1
- ROS detoxification: 3, 7
- Aminobenzoate degradation: 2, 3
- Beta-alanine metabolism: 2, 2
- Biosynthesis of siderophore group nonribosomal peptides: 2, 2
- Nucleotide sugar metabolism: 2, 3
- tRNA Charging: 2, 2
- Drug metabolism: 2, 0
- Carbon fixation pathways in prokaryotes: 1, 2
- Benzoate degradation: 1, 0
- Transport, extracellular: 1, 0
- Miscellaneous: 1, 2
- Squalene and cholesterol synthesis: 1, 1
- Oxidative phosphorylation: 1, 1
- Lipoate metabolism: 1, 2
- Selenoamino acid metabolism: 1, 1
- Naphthalene degradation: 1, 3